Lipopolysaccharide biosynthesis - Vibrio anguillarum M3
KEGG pathway lag00540
Organism: Vibrio anguillarum M3 (Prokaryotes > Bacteria > other Gammaproteobacteria > Vibrio)
Derived from the reference map by orthology, which does not show that the pathway is active here.
Only part of this genome's gene assignments is listed here.
Class: Metabolism > Glycan biosynthesis and metabolism

Lipopolysaccharide (LPS) is the major component of the outer membrane of Gram-negative bacteria consisting of three domains: a hydrophobic anchor called lipid A, a non-repeating core oligosaccharide (OS) and a repetitive glycan polymer called O-antigen or O-polysaccharide (O-PS). The enzymes for the biosynthesis of lipid A are well conserved among Gram-negative bacterial species. The core OS connecting lipid A with O-antigen is divided into inner and outer parts. Five core types, K-12 and R1-R4, are identified in Escherichia coli, with the common inner part composed of Kdo (ketodeoxyoctulosonic acid) and Hep (heptose) residues and the outer part made of various sugar residues. O-antigen is the most variable part used for serotyping of pathogenic Escherichia coli, where about 170 types are known. All three domains are involved in toxicity, pathogenicity, antimicrobial resistance and other activities.

## Reactions
* UDP-3-O-(3-hydroxytetradecanoyl)-N-acetylglucosamine => UDP-3-O-(3-hydroxytetradecanoyl)-D-glucosamine. UDP-3-O-(3-hydroxytetradecanoyl)-N-acetylglucosamine + H2O <=> UDP-3-O-(3-hydroxytetradecanoyl)-D-glucosamine + Acetate (R04587, EC 3.5.1.108). Catalysed by UDP-3-O-[3-hydroxymyristoyl] N-acetylglucosamine deacetylase: lpxC (N175_04070).
* UDP-3-O-(3-hydroxytetradecanoyl)-D-glucosamine => UDP-2,3-bis(3-hydroxytetradecanoyl)glucosamine. UDP-3-O-(3-hydroxytetradecanoyl)-D-glucosamine + (3R)-3-Hydroxytetradecanoyl-[acyl-carrier protein] <=> UDP-2,3-bis(3-hydroxytetradecanoyl)glucosamine + Acyl-carrier protein (R04550, EC 2.3.1.191). Catalysed by UDP-3-O-[3-hydroxymyristoyl] glucosamine N-acyltransferase: N175_18515.
* UDP-2,3-bis(3-hydroxytetradecanoyl)glucosamine + Lipid X => Lipid A disaccharide. UDP-2,3-bis(3-hydroxytetradecanoyl)glucosamine + Lipid X <=> UDP + Lipid A disaccharide (R04606, EC 2.4.1.182). Catalysed by lipid-A-disaccharide synthase: lpxB (N175_04760).
* 3-Deoxy-D-manno-octulosonyl-lipid IV(A) => 4-O-Phospho-alpha-Kdo-(2->6)-lipid IVA. 3-Deoxy-D-manno-octulosonyl-lipid IV(A) + ATP <=> 4-O-Phospho-alpha-Kdo-(2->6)-lipid IVA + ADP (R09767, EC 2.7.1.166). Catalysed by 3-deoxy-D-manno-octulosonic acid kinase: N175_02015.

## Modules complete in this genome
* KDO2-lipid A biosynthesis, Raetz pathway, LpxL-LpxM type (M00060)
